Pathway: Phenylalanine, tyrosine and tryptophan biosynthesis - Wolbachia endosymbiont of Spodoptera picta
KEGG pathway wes00400
Organism: Wolbachia endosymbiont of Spodoptera picta (Prokaryotes > Bacteria > Alphaproteobacteria > Wolbachia)
Derived from the reference map by orthology, which does not show that the pathway is active here.
Class: Metabolism > Amino acid metabolism

Reactions
* Phenylpyruvate <=> L-Phenylalanine. L-Phenylalanine + 2-Oxoglutarate <=> Phenylpyruvate + L-Glutamate (R00694, EC 2.6.1.1). Catalysed by aspartate aminotransferase: JKF54_03540.
* 3-(4-Hydroxyphenyl)pyruvate <=> L-Tyrosine. L-Tyrosine + 2-Oxoglutarate <=> 3-(4-Hydroxyphenyl)pyruvate + L-Glutamate (R00734, EC 2.6.1.1). Catalysed by aspartate aminotransferase: JKF54_03540.
